SRR9222313.asm1 (Gibbons-Lab/2021_microbiome_course_data): Cell Wall/Membrane/Envelope Metabolism
Organism: an organism or community that the file does not name
6 reactions and 6 genes.
The model file names no subsystems; reactions are grouped by the subsystem or pathway that their identifiers have in BiGG, VMH, KEGG or MetaCyc, so a group may be only a fragment of its pathway.

reaction | equation | compartment | EC | gene rule | PMID
MI1PP_1: Myo-inositol 1-phosphatase | H2O + 1D-myo-Inositol 1-phosphate → Myo-Inositol + Phosphate | cytosol | - | k141_25_202 | -
UAGDP_1: UDP-N-acetylglucosamine diphosphorylase | N-Acetyl-D-glucosamine 1-phosphate + UTP + H+ → Diphosphate + UDP-N-acetyl-D-glucosamine | cytosol | - | k141_13_157 | -
UAGCVT_1: UDP-N-acetylglucosamine 1-carboxyvinyltransferase | Phosphoenolpyruvate + UDP-N-acetyl-D-glucosamine → Phosphate + UDP-N-acetyl-3-O-(1-carboxyvinyl)-D-glucosamine | cytosol | - | k141_17_53 or k141_3_4 | -
UAGPT2_1: UDP-N-acetylglucosamine-N-acetylmuramyl-(pentapeptide)pyrophosphoryl-undecaprenol N-acetylglucosamine transferase | Undecaprenyl-diphospho-N-acetylmuramoyl-L-alanyl-gamma-D-glutamyl-L-lysyl-D-alanyl-D-alanine + UDP-N-acetyl-D-glucosamine ⇌ Undecaprenyl-diphospho-N-acetylmuramoyl-(N-acetylglucosamine)-L-alanyl-gamma-D-glutamyl-L-lysyl-D-alanyl-D-alanine + UDP + H+ | cytosol | - | k141_30_57 | -
DAGK: Diacylglycerol kinase | ATP + 1,2-diacyl-sn-glycerol 3-phosphate (MRSA) → ADP + H+ + Phosphatidic acid | cytosol | - | k141_17_46 | -
PAP: Phosphatidate phosphatase | H2O + Phosphatidic acid → 1,2-diacyl-sn-glycerol 3-phosphate (MRSA) + Phosphate | cytosol | - | - | -

Genes: k141_17_46, k141_25_202, k141_17_53, k141_3_4, k141_13_157, k141_30_57